Phenylalanine, tyrosine and tryptophan biosynthesis - Helicobacter pylori 2018
KEGG pathway hpw00400
Organism: Helicobacter pylori 2018 (Prokaryotes > Bacteria > Campylobacterota > Helicobacter)
Derived from the reference map by orthology, which does not show that the pathway is active here.
Class: Metabolism > Amino acid metabolism

[Shikimate pathway, phosphoenolpyruvate + erythrose-4P => chorismate (module M00022, complete in this genome)]
(1) Phosphoenolpyruvate + D-Erythrose 4-phosphate => 2-Dehydro-3-deoxy-D-arabino-heptonate 7-phosphate. Phosphoenolpyruvate + D-Erythrose 4-phosphate + H2O <=> 2-Dehydro-3-deoxy-D-arabino-heptonate 7-phosphate + Orthophosphate (R01826, EC 2.5.1.54). Catalysed by 3-deoxy-7-phosphoheptulonate synthase: hp2018_0142.
(2) 2-Dehydro-3-deoxy-D-arabino-heptonate 7-phosphate => 3-Dehydroquinate. 2-Dehydro-3-deoxy-D-arabino-heptonate 7-phosphate <=> 3-Dehydroquinate + Orthophosphate (R03083, EC 4.2.3.4). Catalysed by 3-dehydroquinate synthase: aroB (hp2018_0293).
(3) 3-Dehydroquinate <=> 3-Dehydroshikimate. 3-Dehydroquinate <=> 3-Dehydroshikimate + H2O (R03084, EC 4.2.1.10). Catalysed by 3-dehydroquinate dehydratase II: aroD (hp2018_0416).
(4) 3-Dehydroshikimate <=> Shikimate. Shikimate + NADP+ <=> 3-Dehydroshikimate + NADPH + H+ (R02413, EC 1.1.1.25). Catalysed by shikimate dehydrogenase: aroE (hp2018_1212).
(5) Shikimate => Shikimate 3-phosphate. ATP + Shikimate <=> ADP + Shikimate 3-phosphate (R02412, EC 2.7.1.71). Catalysed by shikimate kinase: arok (hp2018_0165).
(6) Shikimate 3-phosphate <=> 5-O-(1-Carboxyvinyl)-3-phosphoshikimate. Phosphoenolpyruvate + Shikimate 3-phosphate <=> Orthophosphate + 5-O-(1-Carboxyvinyl)-3-phosphoshikimate (R03460, EC 2.5.1.19). Catalysed by 3-phosphoshikimate 1-carboxyvinyltransferase: hp2018_1009.
(7) 5-O-(1-Carboxyvinyl)-3-phosphoshikimate => Chorismate. 5-O-(1-Carboxyvinyl)-3-phosphoshikimate <=> Chorismate + Orthophosphate (R01714, EC 4.2.3.5). Catalysed by chorismate synthase: aroC (hp2018_0654).

[Tryptophan biosynthesis, chorismate => tryptophan (module M00023, complete in this genome)]
(1) Chorismate => Anthranilate. Chorismate + Ammonia <=> Anthranilate + Pyruvate + H2O (R00985, EC 4.1.3.27). Catalysed by anthranilate synthase component I: trpE (hp2018_1246); anthranilate synthase component II: trpG (hp2018_1245). Alternatively: Chorismate + L-Glutamine <=> Anthranilate + Pyruvate + L-Glutamate (R00986, EC 4.1.3.27). Catalysed by anthranilate synthase component I: trpE; anthranilate synthase component II: trpG.
(2) Anthranilate <=> N-(5-Phospho-D-ribosyl)anthranilate. N-(5-Phospho-D-ribosyl)anthranilate + Diphosphate <=> Anthranilate + 5-Phospho-alpha-D-ribose 1-diphosphate (R01073, EC 2.4.2.18). Catalysed by anthranilate phosphoribosyltransferase: trpD (hp2018_1244).
(3) N-(5-Phospho-D-ribosyl)anthranilate <=> 1-(2-Carboxyphenylamino)-1-deoxy-D-ribulose 5-phosphate (R03509, EC 5.3.1.24). Catalysed by indole-3-glycerol phosphate synthase / phosphoribosylanthranilate isomerase: trpC (hp2018_1243).
(4) 1-(2-Carboxyphenylamino)-1-deoxy-D-ribulose 5-phosphate <=> Indoleglycerol phosphate. 1-(2-Carboxyphenylamino)-1-deoxy-D-ribulose 5-phosphate <=> Indoleglycerol phosphate + CO2 + H2O (R03508, EC 4.1.1.48). Catalysed by indole-3-glycerol phosphate synthase: hp2018_0286; indole-3-glycerol phosphate synthase / phosphoribosylanthranilate isomerase: trpC.
(5) Indoleglycerol phosphate <=> L-Tryptophan. L-Serine + Indoleglycerol phosphate <=> L-Tryptophan + D-Glyceraldehyde 3-phosphate + H2O (R02722, EC 4.2.1.20). Catalysed by tryptophan synthase alpha chain: trpA (hp2018_1241); tryptophan synthase beta chain: trpB (hp2018_1242).

[Tyrosine biosynthesis, chorismate => HPP => tyrosine (module M00025, partly present)]
(1) Chorismate <=> Prephenate (R01715, EC 5.4.99.5). Catalysed by chorismate mutase: hp2018_0301.
(2) Prephenate <=> 3-(4-Hydroxyphenyl)pyruvate. Prephenate + NAD+ <=> 3-(4-Hydroxyphenyl)pyruvate + CO2 + NADH + H+ (R01728, EC 1.3.1.12). Catalysed by prephenate dehydrogenase: hp2018_1344.
(3) 3-(4-Hydroxyphenyl)pyruvate <=> L-Tyrosine. L-Tyrosine + 2-Oxoglutarate <=> 3-(4-Hydroxyphenyl)pyruvate + L-Glutamate (R00734, EC 2.6.1.1). Catalysed by aspartate aminotransferase: hp2018_0661.

[Further reactions]
Phenylpyruvate <=> L-Phenylalanine. L-Phenylalanine + 2-Oxoglutarate <=> Phenylpyruvate + L-Glutamate (R00694, EC 2.6.1.1). Catalysed by aspartate aminotransferase: hp2018_0661.
Indoleglycerol phosphate <=> Indole. Indoleglycerol phosphate <=> Indole + D-Glyceraldehyde 3-phosphate (R02340, EC 4.2.1.20). Catalysed by tryptophan synthase alpha chain: trpA; tryptophan synthase beta chain: trpB.
Indole => L-Tryptophan. L-Serine + Indole <=> L-Tryptophan + H2O (R00674, EC 4.2.1.20). Catalysed by tryptophan synthase alpha chain: trpA; tryptophan synthase beta chain: trpB.

[Modules complete in this genome]
Shikimate pathway, phosphoenolpyruvate + erythrose-4P => chorismate (M00022)
Tryptophan biosynthesis, chorismate => tryptophan (M00023)
